One subsystem of Path2Models BMID000000142382, a genome-scale metabolic model of Chlamydia trachomatis K/SotonK1: 13 reactions and 15 genes.
The model assigns no subsystems; reactions are grouped by the KEGG pathway of their KEGG reaction, so a group may be only a fragment of its pathway. Arrows are two-way because the pipeline did not curate directions.

1. UDP-N-acetylmuramoyl-L-alanyl-D-glutamyl-meso-2,6-diaminoheptanedioate:D-alanyl-D-alanine ligase(ADP-forming), EC 6.3.2.10, 6.3.2.15
   H(+) + UDP-N-acetylmuramoyl-L-alanyl-D-glutamyl-6-carboxy-L-lysyl-D-alanyl-D-alanine + ADP + phosphate <-> UDP-N-acetylmuramoyl-L-alanyl-D-gamma-glutamyl-meso-2,6-diaminoheptanedioate(4-) + ATP + D-alanyl-D-alanine  (intracellular)
   Genes: SOTONK1_00809 or MetaCyc_GJU4_805_MONOMER
   KEGG R04617

2. UDP-N-acetylmuramoyl-L-alanyl-D-glutamyl-L-lysine:alanyl-D-alanine ligase (ADP-forming), EC 6.3.2.10
   H(+) + ADP + UDP-N-acetyl-alpha-D-muramoyl-L-alanyl-gamma-D-glutamyl-L-lysyl-D-alanyl-D-alanine + phosphate <-> ATP + D-alanyl-D-alanine + UDP-N-acetylmuramoyl-L-alanyl-D-gamma-glutamyl-L-lysine(3-)  (intracellular)
   Genes: SOTONK1_00809
   KEGG R04573

3. D-alanine:D-alanine ligase (ADP-forming), EC 6.3.2.4
   H(+) + D-alanyl-D-alanine + ADP + phosphate <-> 2 D-alanine zwitterion + ATP  (intracellular)
   Genes: MetaCyc_GJU4_811_MONOMER
   KEGG R01150

4. UDP-N-acetylmuramoyl-L-alanyl-D-glutamate:(L)-meso-2,6-diaminoheptanedioate gamma-ligase (ADP-forming), EC 6.3.2.13
   H(+) + UDP-N-acetylmuramoyl-L-alanyl-D-gamma-glutamyl-meso-2,6-diaminoheptanedioate(4-) + ADP + phosphate <-> ATP + meso-2,6-diaminopimelic acid dizwitterion + UDP-N-acetylmuramoyl-L-alanyl-D-glutamate(4-)  (intracellular)
   Genes: SOTONK1_00278 or MetaCyc_GJU4_283_MONOMER
   KEGG R02788

5. UDP-N-acetylmuramoyl-L-alanine:D-glutamate ligase(ADP-forming), EC 6.3.2.9
   H(+) + ADP + phosphate + UDP-N-acetylmuramoyl-L-alanyl-D-glutamate(4-) <-> UDP-N-acetylmuramoyl-L-alaninate(3-) + ATP + D-glutamate  (intracellular)
   Genes: SOTONK1_00811 or MetaCyc_GJU4_807_MONOMER
   KEGG R02783

6. UDP-N-acetylmuramate:L-alanine ligase (ADP-forming), EC 6.3.2.8
   H(+) + UDP-N-acetylmuramoyl-L-alaninate(3-) + ADP + phosphate <-> ATP + L-alanine zwitterion + UDP-N-acetyl-alpha-D-muramate  (intracellular)
   Genes: MetaCyc_GJU4_811_MONOMER
   KEGG R03193

7. UDP-N-acetylmuramate:NADP+ oxidoreductase, EC 1.1.1.158
   H(+) + NADH(2-) + UDP-N-acetyl-3-O-(1-carboxylatovinyl)-alpha-D-glucosamine <-> UDP-N-acetyl-alpha-D-muramate + NAD(+)  (intracellular)
   Genes: SOTONK1_00887
   KEGG R03191

8. UDP-N-acetylmuramate:NADP+ oxidoreductase, EC 1.1.1.158
   H(+) + UDP-N-acetyl-3-O-(1-carboxylatovinyl)-alpha-D-glucosamine + NADPH <-> NADP(+) + UDP-N-acetyl-alpha-D-muramate  (intracellular)
   Genes: SOTONK1_00887 or MetaCyc_GJU4_885_MONOMER
   KEGG R03192

9. UDP-N-acetyl-D-glucosamine:N-acetyl-alpha-D-muramyl(oyl-L-Ala-gamma-D-Glu-L-Lys-D-Ala-D-Ala)-diphosphoundecaprenol 4-beta-N-acetylglucosaminlytransferase, EC 2.4.1.227
   H(+) + undecaprenyldiphosphonato-N-acetyl-(N-acetylglucosaminyl)muramoyl-L-alanyl-gamma-D-glutamyl-L-lysyl-D-alanyl-D-alanine + UDP <-> undecaprenyldiphosphonato-N-acetylmuramoyl-L-alanyl-D-gamma-glutamyl-L-lysyl-D-alanyl-D-alanine + UDP-N-acetyl-alpha-D-glucosamine(2-)  (intracellular)
   Genes: SOTONK1_00814 or MetaCyc_GJU4_810_MONOMER
   KEGG R05662, R06173

10. UDPMurAc(oyl-L-Ala-D-gamma-Glu-L-Lys-D-Ala-D-Ala):undecaprenyl-phosphate phospho-N-acetylmuramoyl-pentapeptide-transferase, EC 2.7.8.13
   undecaprenyldiphosphonato-N-acetylmuramoyl-L-alanyl-D-gamma-glutamyl-L-lysyl-D-alanyl-D-alanine + UMP(2-) <-> UDP-N-acetyl-alpha-D-muramoyl-L-alanyl-gamma-D-glutamyl-L-lysyl-D-alanyl-D-alanine + ditrans,octacis-undecaprenyl phosphate  (intracellular)
   Genes: SOTONK1_00810
   KEGG R05629

11. UDP-N-acetylmuramoyl-L-alanyl-gamma-D-glutamyl-meso-2,6-diaminopimeloyl-D-alanyl-D-alanine:undecaprenyl-phosphate phospho-N-acetylmuramoyl-pentapeptide-transferase, EC 2.7.8.13
   UDP-N-acetylmuramoyl-L-alanyl-D-glutamyl-6-carboxy-L-lysyl-D-alanyl-D-alanine + ditrans,octacis-undecaprenyl phosphate <-> N-acetylmuramoyl-L-alanyl-D-glutamyl-meso-2,6-diaminopimelyl-D-alanyl-D-alanine-diphosphoundecaprenol + UMP(2-)  (intracellular)
   Genes: SOTONK1_00810 or MetaCyc_GJU4_806_MONOMER
   KEGG R05630

12. UDP-N-acetyl-D-glucosamine:undecaprenyl-diphospho-N-acetylmuramoyl-L-alanyl-gamma-D-glutamyl-meso-2,6-diaminopimeloyl-D-alanyl-D-alanine 4-beta-N-acetylglucosaminlytransferase, EC 2.4.1.227
   H(+) + N-acetylmuramoyl-L-alanyl-D-glutamyl-meso-2,6-diaminopimelyl-D-alanyl-D-alanine-diphosphoundecaprenyl-N-acetylglucosamine + UDP <-> N-acetylmuramoyl-L-alanyl-D-glutamyl-meso-2,6-diaminopimelyl-D-alanyl-D-alanine-diphosphoundecaprenol + UDP-N-acetyl-alpha-D-glucosamine(2-)  (intracellular)
   Genes: SOTONK1_00814 or MetaCyc_GJU4_810_MONOMER
   KEGG R05032, R06174

13. Phosphoenolpyruvate:UDP-N-acetyl-D-glucosamine 1-carboxyvinyl-transferase, EC 2.5.1.7
   UDP-N-acetyl-alpha-D-glucosamine(2-) + phosphoenolpyruvate <-> UDP-N-acetyl-3-O-(1-carboxylatovinyl)-alpha-D-glucosamine + phosphate  (intracellular)
   Genes: SOTONK1_00479 or MetaCyc_GJU4_482_MONOMER
   KEGG R00660

Subsystem: Peptidoglycan biosynthesis